143387.63 (emmamglass/Bacterial_Pathogens_GENRE_Database): Reactions with no subsystem
Organism: Fusobacterium necrophorum subsp. funduliforme
108 reactions and 111 genes.
The model names genes by KEGG entries, such as noh:G5V57_16060. These are probably homologs, not this organism's own genes.

reaction | equation | compartment | EC | gene rule | PMID
Acetaldehyde oxime hydro-lyase | Aldoxime ⇌ H2O + R-CN | cytosol | 4.99.1.5 | noh:G5V57_16060 | -
Pled | 2 GTP ⇌ cdiGMP + 2 PPi + 2 H+ | cytosol | 2.7.7.65 | mbak:MSBR3_0584 or gpi:GPICK_07395 or nap:C3L23_00405 or nap:C3L23_05350 or ddf:DEFDS_0225 or sua:Saut_1873 | -
Purine-Nucleoside:Phosphate Ribosyltransferase | Purine + Ribose 1-phosphate → Nebularine + Phosphate | cytosol | 2.4.2.1 | ful:C4N20_07555 or fnf:BSQ88_08620 | -
R06200 | 2 Cellulose + H2O ⇌ CELB | cytosol | 3.2.1.4, 3.2.1.91 | kpf:IX53_00200 | -
Dolichyl-Diphosphooligosaccharide:Protein-L-Asparagine Oligopolysaccharidotransferase | Protein asparagine + Oligosaccharide-PP-Dol ⇌ Glycoprotein with the oligosaccharide chain attached by N-glycosyl linkage to protein L-asparagine + Dolichyl diphosphate | cytosol | 2.4.1.119, 2.4.99.18 | ndv:NDEV_0103 or nfn:NFRAN_1376 | -
Citrate Oxaloacetate-Lyase (Forming Acetate From The Pro-S Carboxymethyl Group Of Citrate) | Citrate ⇌ Acetate + Oxaloacetate | cytosol | 4.1.3.6 | fnf:BSQ88_03995 or fnf:BSQ88_03990 or fnf:BSQ88_04000 | -
O3-Acetyl-L-serine acetate-lyase (adding hydrogen sulfide) | H2S2O3 + O-Acetyl-L-serine + trdrd ⇌ Sulfite + Acetate + H+ + L-Cysteine + trdox | cytosol | 2.5.1.47, 2.5.1.49 | fnf:BSQ88_01270 or fnf:BSQ88_03175 | -
biotin synthase (ala-L producing) | L-Cysteine + Dethiobiotin → L-Alanine + 2 H+ + BIOT | cytosol | - | - | -
N-Acetylmuramoyl-Ala amidohydrolase | N-Acetylmuramoyl-Ala + H2O ⇌ N-Acetyl-D-muramoate + L-Alanine | cytosol | 3.5.1.28 | scp:HMPREF0833_11374 or fne:FSDG_00794 or fnf:BSQ88_09670 or sgy:Sgly_2377 | -
Protein Synthesis C | 1.527 L-Glutamate + 0.044 Glycine + 1.153 L-Alanine + 5.7e-05 L-Lysine + 0.414 L-Aspartate + 0.096 L-Arginine + 0.612 L-Serine + 0.123 L-Methionine + 0.004 L-Tryptophan + 0.313 L-Phenylalanine + 0.244 L-Tyrosine + 1.509 L-Leucine + 0.091 L-Histidine + 0.762 L-Proline + 0.249 L-Valine + 0.175 L-Threonine + 0.464 L-Isoleucine + 0.031 L-Cystine ⇌ Protein | cytosol | - | - | -
Protein synthesis (B. subtilis) | 0.4928 L-Glutamate + 0.7723 Glycine + 0.5051 L-Alanine + 0.6114 L-Lysine + 0.2801 L-Aspartate + 0.3653 L-Arginine + 0.4928 L-Glutamine + 0.4091 L-Serine + 0.2145 L-Methionine + 0.1028 L-Tryptophan + 0.3329 L-Phenylalanine + 0.2097 L-Tyrosine + 0.1073 L-Cysteine + 0.6555 L-Leucine + 0.1546 L-Histidine + 0.3041 L-Proline + 0.2801 L-Asparagine + 0.5807 L-Valine + 0.3526 L-Threonine + 0.5107 L-Isoleucine ⇌ Protein | cytosol | - | - | -
rxn05787 | Protein ⇌ L-Glutamyl-tRNA-Glu | cytosol | - | - | -
L Glutamate Trna Glu Ligase Amp Forming | 33 ATP + 26 L-Glutamate + 12 tRNA-Glu ⇌ 22 PPi + 43 AMP + 39 H+ + 6 L-Glutamyl-tRNA-Glu | cytosol | - | - | -
Glutamyl-tRNA synthetase, mitochondrial | ATP + L-Glutamate ⇌ PPi + AMP + L-Glutamyl-tRNA-Glu | cytosol | - | - | -
Protein biosynthesis | 0.5 L-Alanine + 0.25 L-Arginine + 0.5 L-Asparagine + 0.5 L-Aspartate + 0.05 L-Cysteine + 0.25 L-Glutamine + 0.5 L-Glutamate + 0.5 Glycine + 0.05 L-Histidine + 0.5 L-Isoleucine + 0.5 L-Leucine + 0.5 L-Lysine + 0.25 L-Methionine + 0.5 L-Phenylalanine + 0.25 L-Proline + 0.5 L-Serine + 0.5 L-Threonine + 0.05 L-Tryptophan + 0.25 L-Tyrosine + 0.5 L-Valine + H2O + 20 ATP → Protein biosynthesis + 20 ADP + 20 Phosphate | cytosol | - | - | -
Biomass Reaction | 0.4 Protein biosynthesis + 0.15 RNA transcription + 0.05 DNA replication + 0.05 Lipid + 0.2 Cofactor Pool + 20 H2O + 20 ATP → Biomass + 20 ADP + 20 Phosphate | cytosol | - | - | -
Cofactor Pool | 0.005 BIOT + 0.005 PAN + 0.005 Pyridoxol + 0.005 Folate + 0.005 Nicotinamide + 0.005 ABEE + 0.005 Riboflavin + 0.005 Thiamin + 0.005 Co2+ + 0.005 Mn2+ + 0.005 Mg + 0.005 Na+ + 0.005 Ca2+ + 0.005 Fe2+ + 0.005 K+ + 0.005 Cl- + 0.005 Acetyl-CoA + 0.0005 CoA + 0.0005 FAD + 0.005 NAD + 0.005 NADH + 0.005 NADP + 0.005 NADPH + 0.005 ATP + 0.005 ADP + 0.5 Phosphate + 0.005 PPi + 0.005 GTP + 0.005 GDP → Cofactor Pool | cytosol | - | - | -
rxn11118 | 2 L-Cysteine → 2 H+ + L-Cystine | cytosol | - | - | -
L-lysine:[tRNA(Ile2)]-cytidine34 ligase (AMP-forming) | [tRNA(Ile2)]-cytidine34 + L-Lysine + ATP ⇌ [tRNA(Ile2)]-lysidine34 + H2O + PPi + AMP | cytosol | 6.3.4.19 | tsh:Tsac_0935 or fnf:BSQ88_03080 | -
(Deoxyribonucleotide)n:5'-phospho-(deoxyribonucleotide)m ligase (AMP-forming) | DNA 5'-phosphate + ATP ⇌ DNA + PPi + AMP | cytosol | 6.5.1.1 | pdx:Psed_3144 or mgos:DIU38_006105 | -
(Deoxyribonucleotide)n:5'-phospho-(deoxyribonucleotide)m ligase (AMP-forming, NMN-forming) | NAD + DNA 5'-phosphate ⇌ AMP + Nicotinamide ribonucleotide + DNA | cytosol | 6.5.1.2 | fnf:BSQ88_03380 or rmc:RMONA_03735 or rum:CK1_05510 or eex:EZJ17_02505 | -
ATP:adenylylsulfate 3'-phosphotransferase | Adenylylselenate + ATP ⇌ 3'-Phosphoadenylylselenate + ADP + H+ | cytosol | 2.7.1.25 | brk:CWS35_01960 or rop:ROP_09870 or pseu:Pse7367_1348 or aol:S58_11700 or pmob:HG718_01310 | -
3'(2'),5'-BISPHOSPHATE-NUCLEOTIDASE-RXN | Adenosine 3-5-bisphosphate + H2O → Phosphate + AMP | cytosol | 3.1.3.7 | kst:KSMBR1_2007 or spoa:EQM13_08785 or dat:HRM2_10850 or fnf:BSQ88_01065 or fnf:BSQ88_03365 | -
tRNA-guanine:queuine tRNA-ribosyltransferase | Base Q + tRNA guanine ⇌ tRNA queuine + Guanine | cytosol | 2.4.2.29 | fnf:BSQ88_08305 or psf:PSE_3210 | -
(S)-2-Acetolactate pyruvate-lyase (carboxylating) | 2-Hydroxyethyl-ThPP + Pyruvate ⇌ TPP + (2S)-2-hydroxy-2-methyl-3-oxobutanoate | cytosol | 2.2.1.6 | rub:GBA63_11955 | -
(S)-2-Aceto-2-hydroxybutanoate pyruvate-lyase (carboxylating) | 2-Oxobutyrate + 2-Hydroxyethyl-ThPP ⇌ 2-Aceto-2-hydroxybutanoate + TPP | cytosol | 2.2.1.6 | rub:GBA63_11955 | -
2-Acetolactate pyruvate-lyase (carboxylating) | Pyruvate + 2-Hydroxyethyl-ThPP ⇌ TPP + ALCTT | cytosol | 2.2.1.6 | rub:GBA63_11955 | -
Lumped Isoleucine Synthesis | NADPH + H+ + 2-Aceto-2-hydroxybutanoate ⇌ H2O + NADP + 3MOP | cytosol | 1.1.1.86, 4.2.1.9 | - | -
Atp:L-Selenomethione S-Adenosyltransferase | H2O + ATP + Selenomethionine ⇌ Se-Adenosylselenomethionine + Phosphate + PPi + H+ | cytosol | 2.5.1.6 | fnf:BSQ88_02865 | -
NADH:(quinone-acceptor) oxidoreductase | Vitamin K + NADH + H+ ⇌ Reduced Vitamin K + NAD | cytosol | 1.6.5.2 | dat:HRM2_16600 or dwd:DSCW_49790 | -
CTP: 2-C-Methyl-D-erythritol 4-phosphate cytidylyltransferase | PPi + 4--cytidine5-diphospho-2-C-methyl-D-erythritol → 2-C-methyl-D-erythritol4-phosphate + ADP + CTP | cytosol | 2.7.7.60 | fnf:BSQ88_00430 | -
CTP,CTP,ATP:tRNA cytidylyl,cytidylyl,adenylyltransferase | tRNA precursor + ATP + 2 CTP ⇌ tRNA with a 3' CCA end + 3 PPi | cytosol | 2.7.7.72 | fnf:BSQ88_06210 | -
ATP:tRNA adenylyltransferase | tRNA with a 3' CC + ATP ⇌ PPi + H+ + tRNA with a 3' CCA end | cytosol | 2.7.7.72 | fnf:BSQ88_06210 | -
CTP:tRNA cytidylyltransferase | CTP + tRNA precursor ⇌ tRNA with a 3' cytidine + PPi | cytosol | 2.7.7.72 | fnf:BSQ88_06210 | -
CTP:tRNA cytidylyltransferase | CTP + tRNA with a 3' cytidine ⇌ tRNA with a 3' CC + PPi + H+ | cytosol | 2.7.7.72 | fnf:BSQ88_06210 | -
CDP-diacylglycerol synthetase (n-C14:0) | 1,2-ditetradecanoyl-sn-glycerol 3-phosphate + CTP ⇌ CDP-1,2-ditetradecanoylglycerol + PPi + H+ | cytosol | 2.7.7.41 | - | -
Phosphatidylglycerol synthase (n-C14:0) | Glycerol-3-phosphate + CDP-1,2-ditetradecanoylglycerol ⇌ CMP + Phosphatidylglycerophosphate ditetradecanoyl | cytosol | 2.7.8.5 | - | -
Lipid composition | 0.005 Phosphatidylglycerophosphate ditetradecanoyl + 0.005 Diglucosyl-1,2 dimyristoylglycerol + 0.005 Phosphatidylglycerophosphate dihexadecanoyl + 0.005 Phosphatidylglycerol dioctadecanoyl + 0.005 Diglucosyl-1,2 dipalmitoylglycerol + 0.005 Monoglucosyl-1,2 dipalmitoylglycerol + 0.005 Monoglucosyl-1,2 dimyristoylglycerol → Lipid | cytosol | - | - | -
RNA transcription | 0.5 CTP + 0.5 UTP + 2 ATP + 0.5 GTP + H2O → RNA transcription + 2 ADP + 2 Phosphate + PPi | cytosol | - | - | -
(5-L-Glutamyl)-Peptide:Se-Methylselenocysteine 5-Glutamyltransferase | Se-Methylselenocysteine + (5-L-Glutamyl)-peptide ⇌ 5-L-Glutamyl-Se-methylselenocysteine + Peptide | cytosol | 2.3.2.2 | hpaz:K756_11830 | -
gamma-glutamyltranspeptidase family protein | Leukotriene C4 + H2O ⇌ LTD4 + 2-Aminoglutaric acid | cytosol | 2.3.2.2 | hpaz:K756_11830 | -
Gamma Glutamyl Beta Aminopropiononitrile Amidohydrolase | 2-Aminoglutaric acid + H+ + L-3-Cyanoalanine → gamma-Glutamyl-3-aminopropiononitrile + H2O + CO2 | cytosol | - | hpaz:K756_11830 | -
Nicotinate Nucleotide Pyrophosphate Phosphoribosyltransferase Carboxylating | 3 Quinolinate + H+ + 5 PRPP → 13 CO + 6 PPi + 3 Nicotinate ribonucleotide | cytosol | - | fnf:BSQ88_02830 | -
[enzyme]-S-sulfanylcysteine:tRNA-uridine sulfurtransferase(ATP-hydrolysing) | tRNA uridine + C15812 + ATP ⇌ C15811 + tRNA containing s2U + PPi + AMP | cytosol | 2.8.1.4 | fnf:BSQ88_02520 or fnf:BSQ88_03385 or fnf:BSQ88_05945 or rxy:Rxyl_1354 | -
tRNA uridine 5-carboxymethylaminomethyl modification | Glycine + 5-Formyltetrahydrofolate + tRNA containing s2U + AH2 ⇌ tRNA containing cnm5s2U + H2O + Tetrahydrofolate + A | cytosol | - | salt:AO058_15940 or mchc:CK556_00110 or pef:A7E78_10310 or fnf:BSQ88_10270 or sper:EW093_07310 or baj:BCTU_008 or mcas:AAW50_01125 or fnf:BSQ88_07695 or hals:D7D81_02695 or dpr:Despr_2630 or fnf:BSQ88_10265 or lba:Lebu_2301 | -
Butanoyl Coa Acceptor 2 3 Oxidoreductase | Butyryl-CoA + A ⇌ Crotonyl-CoA + AH2 | cytosol | 1.3.8.1 | ctc:CTC_01387 or cazo:G3A45_00360 or fnf:BSQ88_03265 or acac:EYQ97_00785 or fnu:FN1535 or tfr:BR63_17730 or fnu:FN1424 | -
Cyclohexa 1 5 Diene 1 Carbonyl Coa Acceptor Oxidoreductase Aromatizing Atp Forming | Benzoyl-CoA + 2 H2O + 2 ATP + AH2 ⇌ Cyclohexa-1,5-dienecarbonyl-CoA + 2 Phosphate + A | cytosol | - | dti:Desti_1474 or dgi:Desgi_1430 or rpe:RPE_0606 | -
Nadph:Acceptor Oxidoreductase | NADPH + H+ + A ⇌ NADP + AH2 | cytosol | 1.6.99.1 | fnf:BSQ88_02645 | -
ATP:N-acetyl-D-glucosamine 1-phosphotransferase | ATP + N-Acetyl-beta-D-glucosamine ⇌ 2-acetamido-2-deoxy-1-O-phosphonato-alpha-D-glucopyranose + ADP + H+ | cytosol | 2.7.1.162 | ngl:RG1141_CH40130 or mbas:ALGA_0544 | -
Monocarboxylic acid amide amidohydrolase | Monocarboxylic acid amide + H2O ⇌ NH3 + Carboxylic acid | cytosol | 3.5.1.4 | vei:Veis_0353 or lagg:B0E33_10030 | -
4-(phosphonooxy)threonine:NAD oxidoreductase | NAD + 4-(Phosphonooxy)-threonine → NADH + CO2 + 3-Amino-2-oxopropyl phosphate | cytosol | 1.1.1.262 | rhk:Kim5_PC00514 | -
(FeFe)-hydrogenase | 2 H+ + 2 Reducedferredoxin ⇌ 2 Oxidizedferredoxin + H2 | cytosol | 1.12.7.2, 1.12.99.- | dalk:DSCA_39340 or dat:HRM2_26580 | -
rxn41598_c | 40 H2O + 40 ATP + N2 + 12 Reduced-ferredoxins ⇌ 40 ADP + 40 Phosphate + 2 NH3 + 26 H+ + 3 H2 + 12 Oxidized-ferredoxins | cytosol | 1.18.6.2 | - | -
dTDPglucose 4-epimerase | dTDPglucose ⇌ dTDP-galactose | cytosol | 5.1.3.2 | fnf:BSQ88_05735 | -
L-serine:tRNASec ligase (AMP-forming) | tRNA(Sec) + ATP + L-Serine ⇌ L-Seryl-tRNA(Sec) + 2 ADP + PPi + AMP | cytosol | 6.1.1.11 | fnf:BSQ88_07660 | -
Starch Synthase | ADPglucose ⇌ ADP + Amylose | cytosol | 2.4.1.21 | fnf:BSQ88_04300 | -
1,4-alpha-glucan branching enzyme / starch branching enzyme class II (SBE2-1) | 2 Amylose ⇌ Starch | cytosol | 2.4.1.18 | fnf:BSQ88_04285 | -
Dihydrolipoamide Dehydrogenase | Dihydrolipoamide + NAD ⇌ NADH + H+ + Lipoamide | cytosol | 1.8.1.4 | tpe:Tpen_1824 | -
3-Methyl-2-Oxobutanoate:Lipoamide Oxidoreductase(Decarboxylating And Acceptor-2-Methylpropanoylating) | 3-Methyl-2-oxobutanoate + H+ + Lipoamide → S-(2-Methylpropionyl)-dihydrolipoamide + CO2 | cytosol | 1.2.4.4 | sta:STHERM_c19760 | -
2-oxoisovalerate dehydrogenase, putative / 3-methyl-2-oxobutanoate dehydrogenase, putative / branched-chain alpha-keto acid dehydrogenase E1 alpha subunit, putative | 2-Oxo-3-methylvalerate + H+ + Lipoamide ⇌ S-(2-Methylbutanoyl)-dihydrolipoamide + CO2 | cytosol | 1.2.4.4 | sta:STHERM_c19760 | -
4-Methyl-2-Oxopentanoate:[Dihydrolipoyllysine-Residue (2-Methylpropanoyl)Transferase] Lipoyllysine 2-Oxidoreductase (Decarboxylating, Acceptor-2-Methylpropanoylating) | 4MOP + Lipoamide ⇌ S-(3-Methylbutanoyl)-dihydrolipoamide-E + CO2 | cytosol | 1.2.4.4 | sta:STHERM_c19760 | -
Cytochrome C Oxidase | 4 Cytochrome c2+ + O2 + 4 H+ ⇌ 4 Cytochrome c3+ + 2 H2O | cytosol | 1.7.2.1, 1.9.3.1 | hhy:Halhy_4875 | -
2-dehydro-L-idonate:NADP+ 5-oxidoreductase | 2-Dehydro-D-galactonate + NADP ⇌ 2,5-diketo-D-gluconate + NADPH + H+ | cytosol | 1.1.1.274 | fnf:BSQ88_05270 | -
rxn43310_c | H2O2 → O2 + 2 GSH | cytosol | 1.8.3.3 | - | -
stearoyl-CoA desaturase (n-C18:0CoA -> n-C18:1CoA) | strcoa + NADPH + O2 + 2 H+ ⇌ Octadecenoyl-CoA + 2 H2O + NADP | cytosol | - | - | -
Fatty acid oxidation (double bond on even num. carbon), peroxisomal | 8 H2O + 8 NAD + NADPH + 8 O2 + 8 CoA + Octadecenoyl-CoA ⇌ 8 NADH + NADP + 9 Acetyl-CoA + 8 H2O2 + 8 H+ | cytosol | - | - | -
Acetyl-Coa Carboxylase (Biotin-Dependent) | Acetyl-CoA + Carboxybiotin-carboxyl-carrier protein ⇌ Malonyl-CoA + Holo-[carboxylase] | cytosol | 6.4.1.2 | fnf:BSQ88_09370 or fnf:BSQ88_09365 | -
acyl-CoA:malonyl-CoA C-acyltransferase(decarboxylating, oxoacyl- and enoyl-reducing and thioester-hydrolysing) | NADPH + Acetyl-CoA + H+ + Malonyl-CoA ⇌ 2 H2O + 2 NADP + 2 CoA + 2 CO2 + Higher fatty acid | cytosol | 2.3.1.85 | - | -
biotin carboxylase | ATP + H2CO3 + Holo-[carboxylase] ⇌ ADP + Phosphate + H+ + Carboxybiotin-carboxyl-carrier protein | cytosol | 6.3.4.14 | fnf:BSQ88_07380 or cfn:CFAL_09165 | -
Fatty acid oxidation (double bond on even num. carbon), peroxisomal | Hexadecenoyl-CoA + 7 H2O + 7 NAD + NADPH + 7 O2 + 7 CoA ⇌ 7 NADH + NADP + 8 Acetyl-CoA + 7 H2O2 + 7 H+ | cytosol | - | - | -
2-Deoxyuridine,2-Oxoglutarate:Oxygen Oxidoreductase (2'-Hydroxylating) | Deoxyuridine + O2 + 2-Oxoglutarate → CO2 + Succinate + Uridine | cytosol | 1.14.11.3 | - | -
myristoyl-UDP-glucosyltransferase (monoglucosyl) | 1,2-Diacyl-sn-glycerol ditetradecanoyl + UDP-glucose ⇌ Monoglucosyl-1,2 dimyristoylglycerol + UDP | cytosol | - | - | -
myristoyl-UDP-glucosyltransferase (diglucosyl) | UDP-glucose + Monoglucosyl-1,2 dimyristoylglycerol ⇌ UDP + Diglucosyl-1,2 dimyristoylglycerol | cytosol | - | - | -
Sodium Pump | H2O [extracellular] + 2 K+ [extracellular] + ATP [cytosol] + 3 Na+ [extracellular] ⇌ 2 K+ [cytosol] + 3 Na+ [cytosol] + ADP [cytosol] + Phosphate [cytosol] + H+ [cytosol] | several | 3.6.3.9, 7.2.2.l | - | -
diacylglycerol kinase (n-C14:0) | ATP + 1,2-Diacyl-sn-glycerol ditetradecanoyl ⇌ ADP + 1,2-ditetradecanoyl-sn-glycerol 3-phosphate | cytosol | 2.7.1.107 | - | -
1-tetradecanoyl-sn-glycerol 3-phosphate O-acyltransferase (n-C14:0) | 1-tetradecanoyl-sn-glycerol 3-phosphate + H+ + Myristoyl-ACP ⇌ 1,2-ditetradecanoyl-sn-glycerol 3-phosphate + ACP | cytosol | 2.3.1.51 | - | -
acyl-ACP:sn-glycerol-3-phosphate 1-O-acyltransferase | Acyl-[acyl-carrier protein] + Glycerol-3-phosphate ⇌ 1-Acyl-sn-glycerol 3-phosphate + ACP | cytosol | 2.3.1.15 | fnf:BSQ88_05940 or fnf:BSQ88_01520 | -
acyl-ACP:1-acyl-sn-glycerol-3-phosphate 2-O-acyltransferase | 1-Acyl-sn-glycerol 3-phosphate + Acyl-[acyl-carrier protein] ⇌ 1,2-diacyl-sn-glycerol 3-phosphate + ACP | cytosol | 2.3.1.51 | bbw:BDW_10590 | -
glycerol-3-phosphate acyltransferase (C14:0) | Glycerol-3-phosphate + Myristoyl-ACP ⇌ 1-tetradecanoyl-sn-glycerol 3-phosphate + ACP | cytosol | 2.3.1.15 | - | -
Butyryl [Acyl Carrier Protein] Malonyl [Acyl Carrier Protein] C Acyltransferase Decarboxylating | 18 H+ + 15 Butyryl-ACP + 4 Malonyl-acyl-carrierprotein- ⇌ 4 CO2 + 4 3-Oxohexanoyl-[acp] + 15 ACP | cytosol | - | - | -
rxn00760 | NH3 + Pyruvate + H+ ⇌ 3-Chloro-L-alanine + H2O | cytosol | - | - | -
rxn44667_c | 3-Chloro-L-alanine ⇌ Cl- + H+ + Dehydroalanine | cytosol | - | - | -
CDP diacylglycerol inositon 3-phosphatidyltransferase | L-Inositol + CDP-1,2-dihexadecanoylglycerol ⇌ CMP + H+ + 1-Phosphatidyl-myo-inositol | cytosol | - | - | -
phospholipase C | 1-Phosphatidyl-myo-inositol + H2O ⇌ Inositol 1-phosphate + 1,2-Diacyl-sn-glycerol dihexadecanoyl + H+ | cytosol | - | - | -
palmitoyl-UDP-glucosyltransferase (monoglucosyl) | UDP-glucose + 1,2-Diacyl-sn-glycerol dihexadecanoyl ⇌ UDP + Monoglucosyl-1,2 dipalmitoylglycerol | cytosol | - | - | -
palmitoyl-UDP-glucosyltransferase (diglucosyl) | Monoglucosyl-1,2 dipalmitoylglycerol + UDP-glucose ⇌ Diglucosyl-1,2 dipalmitoylglycerol + UDP | cytosol | - | - | -
acyl-CoA:malonyl-CoA C-acyltransferase (decarboxylating, oxoacyl- | Dihydromonacolin L → 11 NADPH + S-Adenosyl-L-methionine + Acetyl-CoA + 10 H+ + 8 Malonyl-CoA | cytosol | 2.3.1.161 | - | -
S-adenosyl-L-methionine:rRNA (guanine-N2-)-methyltransferase | rRNA + S-Adenosyl-L-methionine ⇌ rRNA containing N2-methylguanine + S-Adenosyl-homocysteine | cytosol | 2.1.1.171, 2.1.1.172, 2.1.1.173 | fnf:BSQ88_02615 or dsf:UWK_00711 or fnu:FN0907 or mff:MFFC18_28560 or saca:FFV09_07745 or minf:MESINF_2088 or ipo:Ilyop_1440 or hbu:Hbut_1330 | -
precorrin-6Y C5,15-methyltransferase (decarboxylating) | Cobalt-precorrin 6B + 2 S-Adenosyl-L-methionine ⇌ Cobalt-precorrin 8 + CO2 + 2 S-Adenosyl-homocysteine + H+ | cytosol | 2.1.1.132 | fnf:BSQ88_01150 or fnf:BSQ88_01155 | -
S-Adenosyl-L-methionine:tRNA (guanine-N1-)-methyltransferase | tRNA guanine + S-Adenosyl-L-methionine ⇌ tRNA containing N1-methylguanine + S-Adenosyl-homocysteine + H+ | cytosol | - | ddf:DEFDS_0251 or fnf:BSQ88_07535 or bhan:CGC63_08065 | -
rxn44141_c | S-Adenosyl-homocysteine + H+ → S-Adenosyl-L-methionine + GSH | cytosol | - | - | -
rxn44344_c | H2O + S-Adenosyl-L-methionine ⇌ L-Methionine + H+ + Adenosine | cytosol | 3.13.1.8 | - | -
Palmitoyl-CoA desaturase (n-C16:0CoA -> n-C16:1CoA) | NADPH + O2 + 2 H+ + Palmitoyl-CoA ⇌ 2 H2O + NADP + Hexadecenoyl-CoA | cytosol | - | - | -
TECA4S | 30 UDP-N-acetyl-D-galactosamine + H2O + 30 UDP-glucose ⇌ tcam + 30 UDP + 30 H+ + 30 UMP | cytosol | - | - | -
Minor Teichoic Acid Synthesis (N=30) | 30 H2O + 30 UDP-glucose + 30 UDP-N-acetyl-D-galactosamine ⇌ tcam + 30 UDP + 60 H+ + 30 UMP | cytosol | - | - | -
rxn12071 | Cadaverine ⇌ Lupanine | cytosol | - | - | -
Aminotransferase | L-Tryptophan + 4-methylthio 2-oxobutyrate → L-Methionine + p-hydroxyphenylpyruvate | cytosol | - | - | -
CDP-Diacylglycerol pyrophostatase (n-C16:0) | CDP-1,2-dihexadecanoylglycerol + H2O ⇌ CMP + H+ + 1,2-dihexadecanoyl-sn-glycerol 3-phosphate | cytosol | 3.6.1.26 | - | -
Phospholipase A1 (phosphatidate, n-C16:0) (periplasm) | 1,2-dihexadecanoyl-sn-glycerol 3-phosphate + H2O ⇌ 2-hexadecanoyl-sn-glycerol 3-phosphate + H+ + Palmitate | cytosol | 3.1.1.32 | - | -
Lysophospholipase L2 (2-acylglycerophosphotidate, n-C16:0) | H2O + 2-hexadecanoyl-sn-glycerol 3-phosphate ⇌ 2 H+ + Glycerol-3-phosphate + Palmitate | cytosol | 3.1.1.5 | - | -
Phosphatidylglycerol synthase (n-C16:0) | CDP-1,2-dihexadecanoylglycerol + Glycerol-3-phosphate ⇌ Phosphatidylglycerophosphate dihexadecanoyl + CMP | cytosol | 2.7.8.5 | - | -
DNA replication | dATP + 0.5 dCTP + TTP + 0.5 dGTP + 4 ATP + H2O → DNA replication + 4 ADP + 4 Phosphate + PPi | cytosol | - | - | -
stearoyl-1-acylglycerol-3-phosphate O-acyltransferase | H+ + strcoa + 1-octadecanoyl-sn-glycerol 3-phosphate ⇌ CoA + 1,2-dioctadecanoyl-sn-glycerol 3-phosphate | cytosol | 2.3.1.51 | - | -
cardiolipin hydrolase (periplasm, n-C18:0) | cardiolipin tetraoctadecanoyl + H2O ⇌ 1,2-dioctadecanoyl-sn-glycerol 3-phosphate + Phosphatidylglycerol dioctadecanoyl | cytosol | - | - | -
cardiolipin synthase (periplasmic, n-C18:0) | 2 Phosphatidylglycerol dioctadecanoyl ⇌ cardiolipin tetraoctadecanoyl + Glycerol | cytosol | - | - | -
rxn41672_c | H+ + H2S → CoM + MTTL | cytosol | - | - | -
O-succinylhomoserine lyase (methanethiol) | MTTL + O-Succinyl-L-homoserine → Succinate + L-Methionine + H+ | cytosol | 4.2.99.9 | - | -
L-valine:NADP+ oxidoreductase (deaminating) | L-Valine + H2O + NADP ⇌ NADPH + NH3 + H+ + 3-Methyl-2-oxobutanoate | cytosol | 1.4.1.8 | - | -

Genes: fnf:BSQ88_07380, cfn:CFAL_09165, ctc:CTC_01387, cazo:G3A45_00360, fnf:BSQ88_03265, acac:EYQ97_00785, fnu:FN1535, tfr:BR63_17730, fnu:FN1424, noh:G5V57_16060, mbak:MSBR3_0584, gpi:GPICK_07395, nap:C3L23_00405, nap:C3L23_05350, ddf:DEFDS_0225, sua:Saut_1873, ful:C4N20_07555, fnf:BSQ88_08620, kpf:IX53_00200, salt:AO058_15940, mchc:CK556_00110, pef:A7E78_10310, fnf:BSQ88_10270, sper:EW093_07310, baj:BCTU_008, mcas:AAW50_01125, fnf:BSQ88_07695, hals:D7D81_02695, dpr:Despr_2630, fnf:BSQ88_10265, lba:Lebu_2301, fnf:BSQ88_02615, dsf:UWK_00711, fnu:FN0907, mff:MFFC18_28560, saca:FFV09_07745, minf:MESINF_2088, ipo:Ilyop_1440, hbu:Hbut_1330, fnf:BSQ88_01150, fnf:BSQ88_01155, ndv:NDEV_0103, nfn:NFRAN_1376, fnf:BSQ88_03995, fnf:BSQ88_03990, fnf:BSQ88_04000, tsh:Tsac_0935, fnf:BSQ88_03080, pdx:Psed_3144, mgos:DIU38_006105, dti:Desti_1474, dgi:Desgi_1430, rpe:RPE_0606, brk:CWS35_01960, rop:ROP_09870, pseu:Pse7367_1348, aol:S58_11700, pmob:HG718_01310, fnf:BSQ88_09370, fnf:BSQ88_09365, ddf:DEFDS_0251, fnf:BSQ88_07535, bhan:CGC63_08065, fnf:BSQ88_02645, kst:KSMBR1_2007, spoa:EQM13_08785, dat:HRM2_10850, fnf:BSQ88_01065, fnf:BSQ88_03365, fnf:BSQ88_01270, fnf:BSQ88_03175, scp:HMPREF0833_11374, fne:FSDG_00794, fnf:BSQ88_09670, sgy:Sgly_2377, fnf:BSQ88_08305, psf:PSE_3210, rub:GBA63_11955, fnf:BSQ88_05940, fnf:BSQ88_01520, fnf:BSQ88_02865, dat:HRM2_16600, dwd:DSCW_49790, fnf:BSQ88_00430, hpaz:K756_11830, fnf:BSQ88_02830, fnf:BSQ88_02520, fnf:BSQ88_03385, fnf:BSQ88_05945, rxy:Rxyl_1354, ngl:RG1141_CH40130, mbas:ALGA_0544, sta:STHERM_c19760, fnf:BSQ88_03380, rmc:RMONA_03735, rum:CK1_05510, eex:EZJ17_02505, bbw:BDW_10590, vei:Veis_0353, lagg:B0E33_10030, rhk:Kim5_PC00514, fnf:BSQ88_06210, dalk:DSCA_39340, dat:HRM2_26580, fnf:BSQ88_05735, fnf:BSQ88_04285, fnf:BSQ88_07660, fnf:BSQ88_04300, tpe:Tpen_1824, hhy:Halhy_4875, fnf:BSQ88_05270